Plant polysaccharide degradation in Bifidobacterium adolescentis DSM 20087
Subsystem of AGORA2 Bifidobacterium adolescentis DSM 20087, a genome-scale metabolic model of Bifidobacterium adolescentis DSM 20087, version 2.01. It holds 14 reactions and 5 genes.

reaction | equation | compartment | EC | gene rule | PMID
arabinotriose arabinosidase | Arabinotriose + 2 Water -> 3 L-arabinose | extracellular space | 3.2.1.55 | T509_RS07770 | -
Arabinogalactan degradation by beta-galactosidase, endo-arabinofuranosidase and beta-glucuronidase, extracellular/periplasmatic | Larch arabinogalactan + 659 Water -> 92 L-arabinose + 552 D-Galactose + 15 D-glucuronate + 15 proton | extracellular space | 3.2.1.23, 3.2.1.99, 3.2.1.31 | - | -
Arabinoxylan degradation, gut microbiota specific | Arabinoxylan + 53 Water -> 18 L-arabinose + 3 D-Galactose + 3 D-glucose + 30 aldehydo-D-xylose | extracellular space | - | - | -
Inulin degradation by beta-2->1-fructanase | 29 Water + Chicory inulin -> 29 D-Fructose + D-glucose | cytosol | - | - | -
Beta-2-1 fructan degradation, extracellular | 2 Water + Kestose (2 fru, 1 glc inulin-type fructo-oligosaccharide) -> 2 D-Fructose + D-glucose | extracellular space | 3.2.1.65 | - | -
Beta-2-1 fructan degradation, extracellular | 4 Water + Kestopentaose (4 fru, 1 glc inulin-type fructo-oligosaccharide) -> 4 D-Fructose + D-glucose | extracellular space | 3.2.1.65 | - | -
Beta-2-1 fructan degradation, extracellular | 3 Water + Kestotetraose (3 fru, 1 glc inulin-type fructo-oligosaccharide) -> 3 D-Fructose + D-glucose | extracellular space | 3.2.1.65 | - | -
a-galactosidase (stachyose) | Water + Stachyose <-> D-Galactose + Raffinose | cytosol | 3.2.1.22 | T509_RS07850 or T509_RS07755 | -
Raffinose galactohydrolase | Water + Raffinose -> D-Galactose + Sucrose | cytosol | 3.2.1.22 | T509_RS07850 or T509_RS07755 | -
sucrose hydrolyzing enzyme | Water + Sucrose -> D-Fructose + D-glucose | cytosol | 3.2.1.26 | T509_RS07825 | -
raffinose hydrolyzing enzyme | Water + Raffinose -> D-Fructose + Melibiose | cytosol | 3.2.1.26 | T509_RS04200 | -
a-galactosidase (melibiose) | Water + Melibiose -> D-Galactose + D-glucose | cytosol | 3.2.1.22 | T509_RS07850 or T509_RS07755 | -
Xylan degradation, assumed extracellular | 527 Water + Oat spelt xylan -> 528 aldehydo-D-xylose | extracellular space | 3.2.1.8 | - | -
Xylotetraose degradation | 4 Water + Xylooligosaccharide, xylotetraose -> 4 aldehydo-D-xylose | cytosol | - | - | -

Genes: T509_RS07770, T509_RS07850, T509_RS07755, T509_RS04200, T509_RS07825